1685.0 (lanl/friendlyNets): Carbon fixation in photosynthetic organisms
Organism: Bifidobacterium breve
3 reactions and 3 genes.
The model file names no subsystems; reactions are grouped by the subsystem or pathway that their identifiers have in BiGG, VMH, KEGG or MetaCyc, so a group may be only a fragment of its pathway.

1. Sedoheptulose 1,7-bisphosphate D-glyceraldehyde-3-phosphate-lyase, EC 4.1.2.-, 4.1.2.13
   Sedoheptulose 1,7-bisphosphate <=> D-Erythrose4-phosphate + Glycerone-phosphate  (cytosol)
   Genes: WP_003827956.1

2. D-Fructose 6-phosphate:D-glyceraldehyde-3-phosphate glycolaldehyde transferase, EC 2.2.1.1
   D-fructose-6-phosphate + Glyceraldehyde3-phosphate <=> D-Xylulose5-phosphate + D-Erythrose4-phosphate  (cytosol)
   Genes: WP_014483749.1

3. D-fructose-6-phosphate D-erythrose-4-phosphate-lyase (adding phosphate; acetyl-phosphate-forming), EC 4.1.2.22
   Phosphate + D-fructose-6-phosphate => H2O + Acetylphosphate + D-Erythrose4-phosphate  (cytosol)
   Genes: WP_014483873.1